E. coli iJR904 (bioasp/meneco-pp): Reactions with no subsystem
Organism: an organism or community that the file does not name
15 reactions.

1. ACCOACr
   Acetyl-CoA + ATP C10H12N5O13P3 + Bicarbonate <-> ADP C10H12N5O10P2 + Malonyl CoA C24H33N7O19P3S + H+ + Phosphate  (cytosol)

2. ALDD19x
   H2O + NAD+ + Phenylacetaldehyde -> 2 H+ + Phenylacetic acid + NADH  (cytosol)

3. AMANAPE
   N-Acetyl-D-mannosamine 6-phosphate -> N-Acetyl-D-glucosamine 6-phosphate  (cytosol)

4. DBTSr
   ATP C10H12N5O13P3 + CO2 + 7,8-Diaminononanoate <-> ADP C10H12N5O10P2 + 3 H+ + Phosphate + Dethiobiotin  (cytosol)

5. DHQD
   3-Dehydroquinate <-> H2O + 3-Dehydroshikimate  (cytosol)

6. IPDDIi
   Isopentenyl diphosphate -> Dimethylallyl diphosphate  (cytosol)

7. KARA1i
   (S)-2-Acetolactate + H+ + NADPH -> (R)-2,3-Dihydroxy-3-methylbutanoate + NADP+  (cytosol)

8. KARA2i
   (S)-2-Aceto-2-hydroxybutanoate + H+ + NADPH -> NADP+ + (R)-2,3-Dihydroxy-3-methylpentanoate  (cytosol)

9. LCAD
   H2O + lald-L + NAD+ <-> 2 H+ + lac-L + NADH  (cytosol)

10. NNAT
   ATP C10H12N5O13P3 + H+ + Nicotinate D-ribonucleotide -> Deamino-NAD+ + Diphosphate  (cytosol)

11. PRMICIi
   1-(5-Phosphoribosyl)-5-[(5-phosphoribosylamino)methylideneamino]imidazole-4-carboxamide -> 5-[(5-phospho-1-deoxyribulos-1-ylamino)methylideneamino]-1-(5-phosphoribosyl)imidazole-4-carboxamide  (cytosol)

12. TMPKr
   ATP C10H12N5O13P3 + Thiamin monophosphate <-> ADP C10H12N5O10P2 + Thiamine diphosphate  (cytosol)

13. UAG2Ei
   UDP-N-acetyl-D-glucosamine -> UDP-N-acetyl-D-mannosamine  (cytosol)

14. VPAMT
   3-Methyl-2-oxobutanoate + ala-L -> Pyruvate + val-L  (cytosol)

15. XYLI2i
   D-Fructose -> glc-D  (cytosol)